Path2Models BMID000000140354: Pantothenate and CoA biosynthesis
Organism: Streptomyces cattleya (strain ATCC 35852 / DSM 46488 / JCM 4925 / NBRC 14057 / NRRL 8057)
23 reactions and 45 genes.
The model assigns no subsystems; reactions are grouped by the KEGG pathway of their KEGG reaction, so a group may be only a fragment of its pathway. Arrows are two-way because the pipeline did not curate directions.

- H(+) + 2 pyruvate <-> CO(2) + 2-acetyllactate in the intracellular. pyruvate:pyruvate acetaldehydetransferase (decarboxylating) (EC 2.2.1.6, 4.1.3.18), encoded by SCAT_0190 or SCAT_4337 or SCAT_4338 or MetaCyc_GJCM_190_MONOMER or MetaCyc_GJCM_4375_MONOMER or MetaCyc_GJCM_4376_MONOMER. KEGG R00006, R00226.
- H(+) + 2-acetyllactate + NADPH <-> NADP(+) + 2,3-dihydroxy-3-methylbutanoate in the intracellular. 2,3-Dihydroxy-3-methylbutanoate:NADP+ oxidoreductase (isomerizing) (EC 1.1.1.86), encoded by SCAT_4339 or MetaCyc_GJCM_4377_MONOMER. KEGG R03051, R04439.
- 2,3-dihydroxy-3-methylbutanoate <-> H2O + 3-methyl-2-oxobutanoate in the intracellular. 2,3-Dihydroxy-3-methylbutanoate hydro-lyase (EC 4.2.1.9), encoded by SCAT_2602 or MetaCyc_GJCM_2613_MONOMER. KEGG R01209, R04441.
- 3-methyl-2-oxobutanoate + L-glutamate <-> L-valine zwitterion + 2-oxoglutarate in the intracellular. L-Valine:2-oxoglutarate aminotransferase (EC 2.6.1.42, 2.6.1.6), encoded by SCAT_2698 or SCAT_4355 or SCAT_5281 or SCAT_3355 or SCAT_3866 or MetaCyc_GJCM_2709_MONOMER or MetaCyc_GJCM_4393_MONOMER. KEGG R01214.
- (6R)-5,10-methylenetetrahydrofolate + H2O + 3-methyl-2-oxobutanoate <-> (6S)-5,6,7,8-tetrahydrofolate + 2-dehydropantoate in the intracellular. 5,10-Methylenetetrahydrofolate:3-methyl-2-oxobutanoate hydroxymethyltransferase (EC 2.1.2.11), encoded by SCAT_1347 or MetaCyc_GJCM_1343_MONOMER. KEGG R01226.
- H(+) + NADPH + 2-dehydropantoate <-> NADP(+) + (R)-pantoate in the intracellular. (R)-Pantoate:NADP+ 2-oxidoreductase (EC 1.1.1.169), no gene assigned. KEGG R02472.
- H(+) + uracil + NADPH <-> NADP(+) + 5,6-dihydrouracil in the intracellular. 5,6-Dihydrouracil:NADP+ oxidoreductase (EC 1.3.1.1, 1.3.1.2), no gene assigned. KEGG R00978.
- H2O + 5,6-dihydrouracil <-> H(+) + N-carbamoyl-beta-alaninate in the intracellular. 5,6-Dihydrouracil amidohydrolase (EC 3.5.2.2), encoded by SCAT_4844 or MetaCyc_GJCM_4882_MONOMER. KEGG R02269.
- 2 H(+) + H2O + N-carbamoyl-beta-alaninate <-> CO(2) + beta-alanine zwitterion + NH4(+) in the intracellular. N-Carbamoyl-beta-alanine amidohydrolase (EC 3.5.1.6), encoded by MetaCyc_GJCM_4880_MONOMER. KEGG R00905.
- H(+) + diphosphate(3-) + AMP + (R)-pantothenate <-> beta-alanine zwitterion + ATP + (R)-pantoate in the intracellular. (R)-Pantoate:beta-alanine ligase (AMP-forming) (EC 6.3.2.1), encoded by SCAT_2629 or MetaCyc_GJCM_2640_MONOMER. KEGG R02473.
- H(+) + L-aspartate(1-) <-> CO(2) + beta-alanine zwitterion in the intracellular. L-aspartate 1-carboxy-lyase (beta-alanine-forming) (EC 4.1.1.11, 4.1.1.15), encoded by SCAT_p0577 or SCAT_p0659 or MetaCyc_GJCM_6530_MONOMER. KEGG R00489.
- H2O + (R)-pantothenate <-> beta-alanine zwitterion + (R)-pantoate in the intracellular. Pantothenate amidohydrolase (EC 3.5.1.22), encoded by SCAT_2629. KEGG R02474.
- H(+) + N-[(R)-4-phosphonatopantothenoyl]-L-cysteinate <-> CO(2) + D-pantetheine 4'-phosphate in the intracellular. N-[(R)-4'-Phosphopantothenoyl]-L-cysteine carboxy-lyase (EC 4.1.1.36), encoded by SCAT_5347 or MetaCyc_GJCM_5395_MONOMER. KEGG R03269.
- H(+) + D-pantetheine 4'-phosphate + ADP <-> pantetheine + ATP in the intracellular. ATP:pantothenate 4'-phosphotransferase (EC 2.7.1.33, 2.7.1.34), encoded by SCAT_2626 or SCAT_3628. KEGG R02971.
- H(+) + ATP + D-pantetheine 4'-phosphate <-> diphosphate(3-) + 3'-dephospho-CoA(2-) in the intracellular. ATP:pantetheine-4'-phosphate adenylyltransferase (EC 2.7.7.3), encoded by SCAT_4404 or MetaCyc_GJCM_4445_MONOMER. KEGG R03035.
- H(+) + CoA + ADP <-> ATP + 3'-dephospho-CoA(2-) in the intracellular. ATP:dephospho-CoA 3'-phosphotransferase (EC 2.7.1.24), encoded by SCAT_1124 or MetaCyc_GJCM_1117_MONOMER. KEGG R00130.
- H2O + 3'-dephospho-CoA(2-) <-> 2 H(+) + AMP + D-pantetheine 4'-phosphate in the intracellular. Dephospho-CoA nucleotidohydrolase (EC 3.6.1.9), encoded by SCAT_4404. KEGG R03036.
- H2O + holo-[acyl-carrier protein] <-> apo-[acyl-carrier protein] + D-pantetheine 4'-phosphate in the intracellular. [Acyl-carrier-protein] 4'-pantetheine-phosphohydrolase (EC 3.1.4.14), no gene assigned. KEGG R01623.
- CoA + apo-[acyl-carrier protein] <-> adenosine 3',5'-bisphosphate + holo-[acyl-carrier protein] in the intracellular. CoA:apo-[acyl-carrier-protein] pantetheinephosphotransferase (EC 2.7.8.-, 2.7.8.7), encoded by SCAT_3630 or SCAT_4269 or SCAT_4279 or SCAT_3575 or MetaCyc_GJCM_3607_MONOMER or MetaCyc_GJCM_3662_MONOMER or MetaCyc_GJCM_4305_MONOMER or MetaCyc_GJCM_4315_MONOMER. KEGG R01625.
- H(+) + diphosphate(3-) + AMP + N-[(R)-4-phosphonatopantothenoyl]-L-cysteinate <-> ATP + (R)-4'-phosphopantothenate + L-cysteine zwitterion in the intracellular. (R)-4'-Phosphopantothenate:L-cysteine ligase (EC 6.3.2.5), encoded by SCAT_5347. KEGG R04230.
- (R)-4'-phosphopantothenate + L-cysteine zwitterion + CTP(3-) <-> H(+) + diphosphate(3-) + CMP + N-[(R)-4-phosphonatopantothenoyl]-L-cysteinate in the intracellular. (R)-4'-Phosphopantothenate:L-cysteine ligase (EC 6.3.2.5), encoded by SCAT_5347 or MetaCyc_GJCM_5395_MONOMER. KEGG R04231.
- H(+) + N-[(R)-4-phosphonatopantothenoyl]-L-cysteinate + ADP <-> ATP + N-[(R)-pantothenoyl]-L-cysteinate in the intracellular. ATP:pantothenate 4'-phosphotransferase (EC 2.7.1.33), encoded by SCAT_2626 or SCAT_3628. KEGG R04391.
- H(+) + (R)-4'-phosphopantothenate + ADP <-> ATP + (R)-pantothenate in the intracellular. ATP:pantothenate 4'-phosphotransferase (EC 2.7.1.33), encoded by SCAT_2626 or SCAT_3628 or MetaCyc_GJCM_2637_MONOMER or MetaCyc_GJCM_3660_MONOMER. KEGG R03018.